One subsystem of Mycoplasmoidaceae_MAG_02_testmultiplegenomes (TheMEMOLab/SalmonMicrobialGenomeAtlas_SMGA), a genome-scale metabolic model of an organism or community that the file does not name: 9 reactions and 5 genes.

reaction | equation | compartment | EC | gene rule | PMID
dihydrofolate reductase | 7,8-Dihydrofolate + NADP+ <=> Folate + NADPH | cytosol | - | Mycoplasmoidaceae_MAG_02__testmultiplegenomes.RAST.CDS.259 | -
Dihydrofolate Reductase | 7,8-Dihydrofolate + H+ + NADPH <=> NADP+ + 5,6,7,8-Tetrahydrofolate | cytosol | 1.5.1.3 | Mycoplasmoidaceae_MAG_02__testmultiplegenomes.RAST.CDS.259 | -
Formate-Tetrahydrofolate Ligase | ATP + Formate + 5,6,7,8-Tetrahydrofolate => 10-Formyltetrahydrofolate + ADP + phosphate | cytosol | - | - | -
Methenyltetrahydrofolate Cyclohydrolase | H2O + 5,10-Methenyltetrahydrofolate <=> 10-Formyltetrahydrofolate + H+ | cytosol | 1.5.1.15, 3.5.4.9 | Mycoplasmoidaceae_MAG_02__testmultiplegenomes.RAST.CDS.258 | -
aminomethyltransferase | 5-formyltetrahydrofolate(2-) + H+ <=> H2O + 5,10-Methenyltetrahydrofolate | cytosol | - | Mycoplasmoidaceae_MAG_02__testmultiplegenomes.RAST.CDS.981 or Mycoplasmoidaceae_MAG_02__testmultiplegenomes.RAST.CDS.982 | -
Methylenetetrahydrofolate Dehydrogenase (NADP) | 5,10-Methylenetetrahydrofolate + NADP+ <=> 5,10-Methenyltetrahydrofolate + NADPH | cytosol | 1.5.1.5 | Mycoplasmoidaceae_MAG_02__testmultiplegenomes.RAST.CDS.258 | -
Methylenetetrahydrofolate Dehydrogenase (NAD) | 5,10-Methylenetetrahydrofolate + NAD+ <=> 5,10-Methenyltetrahydrofolate + NADH | cytosol | 1.5.1.15 | - | -
methylenetetrahydrofolate reductase NADPH2 | 5-Methyltetrahydrofolate + NADP+ <=> 2 H+ + 5,10-Methylenetetrahydrofolate + NADPH | cytosol | - | - | -
2-Amino-4-Hydroxy-6- (Erythro-1, 2, 3-Trihydroxypropyl) Dihydropteridine Triphosphate 7, 8-8, 9-Dihydrolase | 7,8-dihydroneopterin 3-triphosphate(4-) + H2O => 2,5-Diamino-6-(5-triphosphoryl-3,4-trihydroxy-2-oxopentyl)- amino-4-oxopyrimidine | cytosol | 3.5.4.16 | Mycoplasmoidaceae_MAG_02__testmultiplegenomes.RAST.CDS.997 | -

Genes: Mycoplasmoidaceae_MAG_02__testmultiplegenomes.RAST.CDS.259, Mycoplasmoidaceae_MAG_02__testmultiplegenomes.RAST.CDS.981, Mycoplasmoidaceae_MAG_02__testmultiplegenomes.RAST.CDS.982, Mycoplasmoidaceae_MAG_02__testmultiplegenomes.RAST.CDS.258, Mycoplasmoidaceae_MAG_02__testmultiplegenomes.RAST.CDS.997

Subsystem: Folate metabolism